1796616.0 (lanl/friendlyNets): Valine, leucine and isoleucine biosynthesis
Organism: Blautia pseudococcoides
11 reactions and 12 genes.
The model file names no subsystems; reactions are grouped by the subsystem or pathway that their identifiers have in BiGG, VMH, KEGG or MetaCyc, so a group may be only a fragment of its pathway.

- H2O + Acetyl-CoA + 3-Methyl-2-oxobutanoate → 2-Isopropylmalate + CoA + H+ in the cytosol. acetyl-CoA:3-methyl-2-oxobutanoate C-acetyltransferase (thioester-hydrolysing, carboxymethyl-forming) (EC 2.3.3.13, 4.1.3.12), encoded by QQQ93360.1.
- 2-Isopropylmalate ⇌ H2O + 2-Isopropylmaleate in the cytosol. 2-Isopropylmalate hydro-lyase (EC 4.2.1.33), encoded by QQQ93369.1 or QQQ93370.1 or (QQQ93369.1 and QQQ93370.1).
- 3-Isopropylmalate ⇌ 2-Isopropylmaleate + H2O in the cytosol. 3-Isopropylmalate hydro-lyase (EC 4.2.1.33), encoded by QQQ93369.1 or QQQ93370.1 or (QQQ93369.1 and QQQ93370.1).
- 2,3-Dihydroxy-3-methylvalerate + NADP ⇌ (R)-3-Hydroxy-3-methyl-2-oxopentanoate + NADPH + H+ in the cytosol. (R)-2,3-Dihydroxy-3-methylpentanoate:NADP+ oxidoreductase (isomerizing) (EC 1.1.1.86), encoded by QQQ93372.1.
- NAD + 3-Isopropylmalate ⇌ 2-isopropyl-3-oxosuccinate + NADH + H+ in the cytosol. 3-Isopropylmalate:NAD+ oxidoreductase (EC 1.1.1.85), encoded by QQQ92584.1.
- H+ + 2-isopropyl-3-oxosuccinate → CO2 + 4MOP in the cytosol. 2-Oxo-4-methyl-3-carboxypentanoate decarboxylation, no gene assigned.
- 2,3-Dihydroxy-3-methylvalerate → H2O + 3MOP in the cytosol. (R)-2,3-Dihydroxy-3-methylpentanoate hydro-lyase (EC 4.2.1.9), encoded by QQQ91482.1 or QQQ91221.1 or QQQ92585.1.
- NADH + CO2 + 2-Oxobutyrate ⇌ D-erythro-3-Methylmalate + NAD in the cytosol. (2R,3S)-3-methylmalate:NAD+ oxidoreductase (EC 1.1.1.85), encoded by QQQ92584.1.
- NADP + 2,3-Dihydroxy-isovalerate ⇌ 2-Oxo-3-hydroxyisovalerate + NADPH + H+ in the cytosol. (R)-2,3-Dihydroxy-3-methylbutanoate:NADP+ oxidoreductase (isomerizing) (EC 1.1.1.86), encoded by QQQ93372.1.
- Pyruvate + H+ + 2-Oxobutyrate → 2-Aceto-2-hydroxybutanoate + CO2 in the cytosol. pyruvate:2-oxobutanoate acetaldehydetransferase (decarboxylating) (EC 2.2.1.6), encoded by QQQ92586.1 or QQQ94222.1 or QQQ93373.1 or QQQ94223.1.
- 2-Aceto-2-hydroxybutanoate → (R)-3-Hydroxy-3-methyl-2-oxopentanoate in the cytosol. (S)-2-Aceto-2-hydroxybutanoate:NADP+ oxidoreductase (isomerizing) (EC 1.1.1.86, 5.4.99.3), no gene assigned.